Fructose and mannose metabolism in Escherichia coli MS 124 1
Subsystem of AGORA2 Escherichia coli MS 124 1, a genome-scale metabolic model of Escherichia coli MS 124 1, version 2.01. It holds 26 reactions and 50 genes.

1. alpha-D-mannosyl-3-phosphoglycerate phosphohydrolase
   2-(alpha-D-Mannosyl)-3-phosphoglycerate + H2O ⇌ H+ + 2(alpha-D-Mannosyl)-D-glycerate + phosphate  (cytosol)
   Genes: WP_000213425.1

2. ATP:erythritol 4-phosphotransferase
   ATP + Erythritol ⇌ ADP + D-Erythritol 4-phosphate  (cytosol)
   Genes: HMPREF9347_RS16785 or WP_000136788.1

3. Fructose-2, 6-Bisphosphate 2-Phosphatase, EC 3.1.3.46
   beta-D-fructofuranose 2,6-bisphosphate(4-) + H2O → D-Fructose 6-phosphate + phosphate  (cytosol)
   Genes: HMPREF9347_RS24390

4. ADP:D-fructose-6-phosphate 1-phosphotransferase
   ADP + D-Fructose 6-phosphate ⇌ AMP + D-Fructose 1,6-bisphosphate + H+  (cytosol)
   Genes: WP_000621663.1 or HMPREF9347_RS07435 or HMPREF9347_RS23105 or WP_001300603.1

5. mannitol-1-phosphate 5-dehydrogenase, EC 1.1.1.17
   D-Mannitol 1-phosphate + NAD+ ⇌ D-Fructose 6-phosphate + H+ + NADH  (cytosol)
   Genes: (WP_071524622.1 or WP_071586468.1 or WP_071586464.1) or (WP_071524622.1 or WP_071586464.1 or WP_071586468.1)

6. Mannose-6-Phosphate Isomerase, EC 5.3.1.8
   D-Mannose 6-phosphate ⇌ D-Fructose 6-phosphate  (cytosol)
   Genes: WP_001170675.1 or HMPREF9347_RS03710 or HMPREF9347_RS18030

7. sorbitol-6-phosphate dehydrogenase, EC 1.1.1.140
   NAD+ + D-Sorbitol 6-phosphate ⇌ D-Fructose 6-phosphate + H+ + NADH  (cytosol)
   Genes: (HMPREF9347_RS19900 or WP_001195424.1 or HMPREF9347_RS08230) or (HMPREF9347_RS19900 or WP_001195424.1 or HMPREF9347_RS08230)

8. L-fucose isomerase, EC 5.3.1.25
   L-fucose ⇌ L-fuculose  (cytosol)
   Genes: HMPREF9347_RS11850 or WP_000724153.1

9. L-fuculokinase, EC 2.7.1.51
   ATP + L-fuculose → ADP + L-Fuculose 1-phosphate + H+  (cytosol)
   Genes: (WP_000808376.1 or HMPREF9347_RS11845) or WP_001171684.1

10. L-fuculose 1-phosphate aldolase, EC 4.1.2.17
   L-Fuculose 1-phosphate ⇌ Dihydroxyacetone phosphate + (S)-lactaldehyde  (cytosol)
   Genes: HMPREF9347_RS11860 or HMPREF9347_RS23590

11. D-Fructose 1-Phosphate D-Glyceraldehyde-3-Phosphate-Lyase, EC 4.1.2.13
   D-Fructose 1-phosphate ⇌ Dihydroxyacetone phosphate + D-Glyceraldehyde  (cytosol)
   Genes: HMPREF9347_RS01465 or WP_000440775.1

12. Rhamnulose-1-phosphate aldolase, EC 4.1.2.19
   L-Rhamnulose 1-phosphate ⇌ Dihydroxyacetone phosphate + (S)-lactaldehyde  (cytosol)
   Genes: WP_001179719.1 or HMPREF9347_RS16905

13. Triokinase, EC 2.7.1.28
   ATP + D-Glyceraldehyde → ADP + Glyceraldehyde 3-phosphate + H+  (cytosol)
   Genes: HMPREF9347_RS24255 or WP_001299453.1

14. Fucokinase, EC 2.7.1.52
   ATP + L-fucose → ADP + L-Fucose 1-phosphate + H+  (cytosol)
   Genes: WP_000091263.1 or HMPREF9347_RS05025

15. Hexokinase (D-Mannose:ATP), EC 2.7.1.1, 2.7.1.7
   ATP + D-Mannose → ADP + H+ + D-Mannose 6-phosphate  (cytosol)

16. Phosphomannomutase, EC 5.4.2.8
   D-Mannose 1-phosphate ⇌ D-Mannose 6-phosphate  (cytosol)
   Genes: HMPREF9347_RS03715

17. Mannose-1-Phosphate Guanylyltransferase (GDP), EC 2.7.7.22
   GDP + H+ + D-Mannose 1-phosphate → GDP-alpha-D-mannose(2-) + phosphate  (cytosol)
   Genes: HMPREF9347_RS03710 or HMPREF9347_RS03710

18. Alpha-galactosidase (EC 3.2.1.22)
   H2O + mannotriose (beta-1,4) ⇌ D-Galactose + Melibiose  (cytosol)
   Genes: HMPREF9347_RS05585

19. mannitol 1 phosphatase
   H2O + D-Mannitol 1-phosphate → D-Mannitol + phosphate  (cytosol)
   Genes: HMPREF9347_RS21115

20. L-rhamnose isomerase, EC 5.3.1.14
   L-Rhamnose ⇌ L-Rhamnulose  (cytosol)
   Genes: (HMPREF9347_RS16900 or WP_000211501.1) or (WP_000211501.1 or HMPREF9347_RS16900)

21. rhamnulokinase, EC 2.7.1.5
   ATP + L-Rhamnulose → ADP + H+ + L-Rhamnulose 1-phosphate  (cytosol)
   Genes: HMPREF9347_RS16895 or WP_000144072.1

22. salicylaldehyde:NAD+ oxidoreductase
   H2O + NAD+ + Salicylaldehyde ⇌ 2 H+ + NADH + Salicylic acid, o-Hydroxybenzoic acid  (cytosol)
   Genes: WP_000799956.1 or WP_001289162.1 or HMPREF9347_RS21470

23. L-sorbose 1-phosphate reductase, EC 1.1.1.-
   NADPH + L-Sorbose 1-phosphate ⇌ NADP+ + D-Sorbitol 6-phosphate  (cytosol)
   Genes: WP_000858545.1 or HMPREF9347_RS19925 or WP_000853221.1

24. xylose isomerase, EC 5.3.1.5
   D-glucose ⇌ D-Fructose  (cytosol)
   Genes: (HMPREF9347_RS11665 or WP_001149592.1) or (WP_000789985.1 or HMPREF9347_RS19865)

25. Hexokinase (D-Fructose:ATP), EC 2.7.1.1, 2.7.1.4
   ATP + D-Fructose → ADP + D-Fructose 6-phosphate + H+  (cytosol)

26. Ketohexokinase, EC 2.7.1.3
   ATP + D-Fructose → ADP + D-Fructose 1-phosphate + H+  (cytosol)
   Genes: HMPREF9347_RS00560

Genes: WP_000621663.1, HMPREF9347_RS07435, HMPREF9347_RS23105, WP_001300603.1, WP_000213425.1, HMPREF9347_RS16785, WP_000136788.1, HMPREF9347_RS01465, WP_000440775.1, HMPREF9347_RS24390, HMPREF9347_RS11850, WP_000724153.1, WP_000808376.1, HMPREF9347_RS11845, WP_001171684.1, HMPREF9347_RS11860, HMPREF9347_RS23590, WP_000091263.1, HMPREF9347_RS05025, HMPREF9347_RS00560, WP_071524622.1, WP_071586468.1, WP_071586464.1, HMPREF9347_RS03710, WP_001170675.1, HMPREF9347_RS18030, HMPREF9347_RS05585, HMPREF9347_RS21115, HMPREF9347_RS03715, HMPREF9347_RS16900, WP_000211501.1, HMPREF9347_RS16895, WP_000144072.1, WP_001179719.1, HMPREF9347_RS16905, HMPREF9347_RS19900, WP_001195424.1, HMPREF9347_RS08230, WP_000799956.1, WP_001289162.1, HMPREF9347_RS21470, WP_000858545.1, HMPREF9347_RS19925, WP_000853221.1, HMPREF9347_RS24255, WP_001299453.1, HMPREF9347_RS11665, WP_001149592.1, WP_000789985.1, HMPREF9347_RS19865